Nucleotide Salvage Pathway in Limosilactobacillus reuteri
Subsystem of Lreu_ca (Lactobacillus_reuteri_MM41A_GEM), a genome-scale metabolic model of Limosilactobacillus reuteri. It holds 76 reactions and 36 genes.
The model file names no subsystems; reactions are grouped by the subsystem or pathway that their identifiers have in BiGG, VMH, KEGG or MetaCyc, so a group may be only a fragment of its pathway.

- AMP + ATP ⇌ 2 ADP in the cytosol. Adenylate kinase (EC 2.7.4.3), encoded by G_MBLCLPDI_01614.
- Adenosine + ATP → ADP + AMP + H+ in the cytosol. Adenosine kinase (EC 2.7.1.74), encoded by G_MBLCLPDI_01425.
- ATP + H+ + H2O → ITP + Ammonium in the cytosol. ATP amine hydrolysis (spontaneous) (EC 3.5.4.18), encoded by unknown gene.
- H2O + ITP → H+ + IDP + Phosphate in the cytosol. Nucleoside-triphosphatase (ITP) (EC 3.6.1.5), encoded by G_MBLCLPDI_01300.
- H2O + ITP → H+ + IMP + Diphosphate in the cytosol. Nucleoside triphosphate pyrophosphorylase (itp) (EC 3.6.1.8), encoded by G_MBLCLPDI_00592.
- Cytosine + H+ + H2O → Ammonium + Uracil in the cytosol. Cytosine deaminase (EC 3.5.4.1), encoded by G_MBLCLPDI_00276 or G_MBLCLPDI_00354.
- 5,6-dihydrouracil + NAD+ ⇌ H+ + NADH + Uracil in the cytosol. Dihydrouracil dehydrogenase (NAD) (EC 1.3.1.1), encoded by G_MBLCLPDI_01446 or G_MBLCLPDI_01447 or (G_MBLCLPDI_01446 and G_MBLCLPDI_01447).
- Deoxyuridine + Phosphate ⇌ 2-Deoxy-D-ribose 1-phosphate + Uracil in the cytosol. Deoxyuridine phosphorylase (EC 2.4.2.4), encoded by G_MBLCLPDI_00119 or G_MBLCLPDI_00120.
- Deoxyadenosine + Phosphate ⇌ 2-Deoxy-D-ribose 1-phosphate + Adenine in the cytosol. Purine-nucleoside phosphorylase (Deoxyadenosine) (EC 2.4.2.1), encoded by G_MBLCLPDI_00120.
- Deoxyguanosine + Phosphate ⇌ 2-Deoxy-D-ribose 1-phosphate + Guanine in the cytosol. Purine-nucleoside phosphorylase (Deoxyguanosine) (EC 2.4.2.4), encoded by G_MBLCLPDI_00120.
- Deoxyinosine + Phosphate ⇌ 2-Deoxy-D-ribose 1-phosphate + Hypoxanthine in the cytosol. Purine-nucleoside phosphorylase (Deoxyinosine) (EC 2.4.2.4), encoded by G_MBLCLPDI_00120.
- Phosphate + Thymidine ⇌ 2-Deoxy-D-ribose 1-phosphate + Thymine in the cytosol. Thymidine phosphorylase (EC 2.4.2.4), encoded by G_MBLCLPDI_00119.
- Hypoxanthine + 5-Phospho-alpha-D-ribose 1-diphosphate → IMP + Diphosphate in the cytosol. Hypoxanthine phosphoribosyltransferase (Hypoxanthine) (EC 2.4.2.8), encoded by G_MBLCLPDI_00285.
- Inosine + Phosphate ⇌ Hypoxanthine + Alpha-D-Ribose 1-phosphate in the cytosol. Purine-nucleoside phosphorylase (Inosine) (EC 2.4.2.15), encoded by G_MBLCLPDI_00120.
- Adenosine + Phosphate ⇌ Adenine + Alpha-D-Ribose 1-phosphate in the cytosol. Purine-nucleoside phosphorylase (Adenosine) (EC 2.4.2.1), encoded by G_MBLCLPDI_00120.
- Guanosine + Phosphate ⇌ Guanine + Alpha-D-Ribose 1-phosphate in the cytosol. Purine-nucleoside phosphorylase (Guanosine) (EC 2.4.2.15), encoded by G_MBLCLPDI_00120.
- Guanine + 5-Phospho-alpha-D-ribose 1-diphosphate → GMP + Diphosphate in the cytosol. Guanine phosphoribosyltransferase (EC 2.4.2.8), encoded by G_MBLCLPDI_00285.
- ATP + GMP ⇌ ADP + GDP in the cytosol. Guanylate kinase (GMP:ATP) (EC 2.7.4.8), encoded by G_MBLCLPDI_01308 or G_MBLCLPDI_01794.
- Phosphate + Xanthosine ⇌ Alpha-D-Ribose 1-phosphate + Xanthine in the cytosol. Purine-nucleoside phosphorylase (Xanthosine) (EC 2.4.2.1), encoded by G_MBLCLPDI_00120.
- Phosphate + Uridine ⇌ Alpha-D-Ribose 1-phosphate + Uracil in the cytosol. Pyrimidine-nucleoside phosphorylase (uracil) (EC 2.4.2.3), encoded by G_MBLCLPDI_00119.
- 5-Phospho-alpha-D-ribose 1-diphosphate + Uracil → Diphosphate + UMP in the cytosol. Uracil phosphoribosyltransferase (EC 2.4.2.9), encoded by G_MBLCLPDI_00076 or G_MBLCLPDI_00505.
- ATP + UMP ⇌ ADP + UDP in the cytosol. UMP kinase (EC 2.7.4.4), encoded by G_MBLCLPDI_00771 or G_MBLCLPDI_00850.
- 5-Phospho-alpha-D-ribose 1-diphosphate + Xanthine → Diphosphate + Xanthosine 5'-phosphate in the cytosol. Xanthine phosphoribosyltransferase (EC 2.4.2.8), encoded by G_MBLCLPDI_00237 or G_MBLCLPDI_01599.
- ATP + Cytidine → ADP + CMP + H+ in the cytosol. ATP:cytidine 5'-phosphotransferase (EC 2.7.1.48), encoded by G_MBLCLPDI_01350.
- Cytidine + GTP → CMP + GDP + H+ in the cytosol. Cytidine kinase (GTP) (EC 2.7.1.48), encoded by G_MBLCLPDI_01350.
- ATP + CMP ⇌ ADP + CDP in the cytosol. Cytidylate kinase (CMP) (EC 2.7.4.25), encoded by G_MBLCLPDI_00850.
- ATP + CDP ⇌ ADP + CTP in the cytosol. Nucleoside-diphosphate kinase (ATP:CDP) (EC 2.7.4.6), encoded by G_MBLCLPDI_00219.
- CTP + H2O → CDP + H+ + Phosphate in the cytosol. Nucleoside-triphosphatase (CTP) (EC 3.6.1.5), encoded by G_MBLCLPDI_01300.
- CDP + Reduced thioredoxin → DCDP + H2O + Oxidized thioredoxin in the cytosol. Ribonucleoside-diphosphate reductase (CDP) (EC 1.17.4.1), encoded by G_MBLCLPDI_00352 or G_MBLCLPDI_00589 or G_MBLCLPDI_01387 or G_MBLCLPDI_01983 or (G_MBLCLPDI_00351 and G_MBLCLPDI_00352).
- ATP + DCMP ⇌ ADP + DCDP in the cytosol. Cytidylate kinase (dCMP) (EC 2.7.4.25), encoded by G_MBLCLPDI_00850.
- ATP + DCDP ⇌ ADP + DCTP in the cytosol. Nucleoside-diphosphate kinase (ATP:dCDP) (EC 2.7.4.6), encoded by G_MBLCLPDI_00219.
- CDP + Glutaredoxin (reduced) → DCDP + Glutaredoxin (oxidized) + H2O in the cytosol. Ribonucleoside-diphosphate reductase (CDP) (glutaredoxin), encoded by G_MBLCLPDI_00351 or (G_MBLCLPDI_00351 and G_MBLCLPDI_00352).
- CTP + Reduced thioredoxin → DCTP + H2O + Oxidized thioredoxin in the cytosol. Ribonucleoside triphosphate reductase  CTP (EC 1.17.4.2), encoded by G_MBLCLPDI_01387 or G_MBLCLPDI_01454.
- CTP + Flavodoxin (reduced) - obsolete → DCTP + H2O + Flavodoxin (oxidized) - obsolete in the cytosol. Ribonucleoside-triphosphate reductase (CTP) (flavodoxin), encoded by G_MBLCLPDI_01453 or G_MBLCLPDI_01454 or (G_MBLCLPDI_01453 and G_MBLCLPDI_01454).
- CTP + 2 Flavodoxin reduced + 2 H+ → DCTP + 2 Flavodoxin semi oxidized + H2O in the cytosol. Ribonucleoside-triphosphate reductase (CTP) (flavodoxin), encoded by G_MBLCLPDI_01453 or G_MBLCLPDI_01454 or (G_MBLCLPDI_01453 and G_MBLCLPDI_01454).
- ATP + DAMP ⇌ ADP + DADP in the cytosol. Deoxyadenylate kinase (EC 2.7.4.3), encoded by G_MBLCLPDI_00855 or G_MBLCLPDI_01614.
- ATP + DADP ⇌ ADP + DATP in the cytosol. Nucleoside-diphosphate kinase (ATP:dADP) (EC 2.7.4.6), encoded by G_MBLCLPDI_00219.
- DATP + H+ + H2O → DITP + Ammonium in the cytosol. DATP amine hydrolysis (spontaneous), encoded by unknown gene.
- DITP + H2O → DIMP + H+ + Diphosphate in the cytosol. Nucleoside triphosphate pyrophosphorylase (ditp) (EC 3.6.1.66), encoded by G_MBLCLPDI_00592.
- DIMP + H2O → Deoxyinosine + Phosphate in the cytosol. 5'-nucleotidase (dIMP), no gene assigned.
- ATP + DGMP ⇌ ADP + DGDP in the cytosol. Deoxyguanylate kinase (dGMP:ATP) (EC 2.7.4.8), encoded by G_MBLCLPDI_01308 or G_MBLCLPDI_01794.
- ATP + DGDP ⇌ ADP + DGTP in the cytosol. Nucleoside-diphosphate kinase (ATP:dGDP) (EC 2.7.4.6), encoded by G_MBLCLPDI_00219.
- ATP + Deoxyuridine → ADP + DUMP + H+ in the cytosol. Deoxyuridine kinase (ATP:Deoxyuridine) (EC 2.7.1.21), encoded by G_MBLCLPDI_00500.
- DUMP + 5,10-Methylenetetrahydrofolate → 7,8-Dihydrofolate + DTMP in the cytosol. Thymidylate synthase (EC 2.1.1.45), encoded by G_MBLCLPDI_00857.
- ATP + DTMP ⇌ ADP + DTDP in the cytosol. DTMP kinase (EC 2.7.4.9), encoded by G_MBLCLPDI_00359.
- ATP + DTDP ⇌ ADP + DTTP in the cytosol. Nucleoside-diphosphate kinase (ATP:dTDP) (EC 2.7.4.6), encoded by G_MBLCLPDI_00219.
- ATP + DUMP ⇌ ADP + DUDP in the cytosol. Uridylate kinase (dUMP) (EC 2.7.4.9), encoded by G_MBLCLPDI_00359 or G_MBLCLPDI_00771 or G_MBLCLPDI_00850.
- ATP + DUDP ⇌ ADP + DUTP in the cytosol. Nucleoside-diphosphate kinase (ATP:dUDP) (EC 2.7.4.6), encoded by G_MBLCLPDI_00219.
- DUTP + H2O → DUMP + H+ + Diphosphate in the cytosol. DUTP diphosphatase (EC 3.6.1.23), encoded by G_MBLCLPDI_00327.
- GTP + H+ + H2O → Ammonium + XTP in the cytosol. GTP amine hydrolysis (spontaneous), encoded by unknown gene.
- H2O + XTP → H+ + Diphosphate + Xanthosine 5'-phosphate in the cytosol. Nucleoside triphosphate pyrophosphorylase (xtp) (EC 3.6.1.66), encoded by G_MBLCLPDI_00592.
- H2O + Inosine → Hypoxanthine + D-Ribose in the cytosol. Inosine hydrolase (EC 3.2.2.8), encoded by G_MBLCLPDI_00108.
- ATP + GDP ⇌ ADP + GTP in the cytosol. Nucleoside-diphosphate kinase (ATP:GDP) (EC 2.7.4.6), encoded by G_MBLCLPDI_00219.
- ATP + UDP ⇌ ADP + UTP in the cytosol. Nucleoside-diphosphate kinase (ATP:UDP) (EC 2.7.4.6), encoded by G_MBLCLPDI_00219.
- Reduced thioredoxin + UTP → DUTP + H2O + Oxidized thioredoxin in the cytosol. Ribonucleoside triphosphate reductase  UTP (EC 1.17.4.2), encoded by G_MBLCLPDI_01387 or G_MBLCLPDI_01454.
- UTP + Flavodoxin (reduced) - obsolete → DUTP + H2O + Flavodoxin (oxidized) - obsolete in the cytosol. Ribonucleoside-triphosphate reductase (UTP) (flavodoxin), encoded by G_MBLCLPDI_01453 or G_MBLCLPDI_01454 or (G_MBLCLPDI_01453 and G_MBLCLPDI_01454).
- 2 Flavodoxin reduced + 2 H+ + UTP → DUTP + 2 Flavodoxin semi oxidized + H2O in the cytosol. Ribonucleoside-triphosphate reductase (UTP) (flavodoxin), encoded by G_MBLCLPDI_01453 or G_MBLCLPDI_01454 or (G_MBLCLPDI_01453 and G_MBLCLPDI_01454).
- ATP + H+ + Nicotinate D-ribonucleotide ⇌ Deamino-NAD+ + Diphosphate in the cytosol. Nicotinate-nucleotide adenylyltransferase (EC 2.7.7.18), encoded by G_MBLCLPDI_01370.
- H2O + UMP → Phosphate + Uridine in the periplasm. 5'-nucleotidase (UMP) (EC 3.1.3.5), encoded by G_MBLCLPDI_01158.
- GTP + H2O → GDP + H+ + Phosphate in the cytosol. Nucleoside-triphosphatase (GTP) (EC 3.6.5.6), encoded by G_MBLCLPDI_01300.
- ADP + Reduced thioredoxin → DADP + H2O + Oxidized thioredoxin in the cytosol. Ribonucleoside-diphosphate reductase (ADP) (EC 1.17.4.1), encoded by G_MBLCLPDI_00351 or G_MBLCLPDI_00352 or G_MBLCLPDI_00589 or G_MBLCLPDI_01387 or G_MBLCLPDI_01983.
- ADP + Glutaredoxin (reduced) → DADP + Glutaredoxin (oxidized) + H2O in the cytosol. Ribonucleoside-diphosphate reductase (ADP) (glutaredoxin), encoded by G_MBLCLPDI_00351 or (G_MBLCLPDI_00351 and G_MBLCLPDI_00352).
- GDP + Reduced thioredoxin → DGDP + H2O + Oxidized thioredoxin in the cytosol. Ribonucleoside-diphosphate reductase (GDP) (EC 1.17.4.1), encoded by G_MBLCLPDI_00352 or G_MBLCLPDI_00589 or G_MBLCLPDI_01387 or G_MBLCLPDI_01983 or (G_MBLCLPDI_00351 and G_MBLCLPDI_00352).
- GDP + Glutaredoxin (reduced) → DGDP + Glutaredoxin (oxidized) + H2O in the cytosol. Ribonucleoside-diphosphate reductase (GDP) (glutaredoxin), encoded by G_MBLCLPDI_00351 or (G_MBLCLPDI_00351 and G_MBLCLPDI_00352).
- Reduced thioredoxin + UDP → DUDP + H2O + Oxidized thioredoxin in the cytosol. Ribonucleoside-diphosphate reductase (UDP) (EC 1.17.4.1), encoded by G_MBLCLPDI_00351 or G_MBLCLPDI_00352 or G_MBLCLPDI_00589 or G_MBLCLPDI_01387 or G_MBLCLPDI_01983.
- Glutaredoxin (reduced) + UDP → DUDP + Glutaredoxin (oxidized) + H2O in the cytosol. Ribonucleoside-diphosphate reductase (UDP) (glutaredoxin), encoded by G_MBLCLPDI_00351 or (G_MBLCLPDI_00351 and G_MBLCLPDI_00352).
- ATP + Reduced thioredoxin → DATP + H2O + Oxidized thioredoxin in the cytosol. Ribonucleoside triphosphate reductase  ATP (EC 1.17.4.2), encoded by G_MBLCLPDI_01387 or G_MBLCLPDI_01454.
- ATP + Flavodoxin (reduced) - obsolete → DATP + H2O + Flavodoxin (oxidized) - obsolete in the cytosol. Ribonucleoside-triphosphate reductase (ATP) (flavodoxin), encoded by G_MBLCLPDI_01453 or G_MBLCLPDI_01454 or (G_MBLCLPDI_01453 and G_MBLCLPDI_01454).
- ATP + 2 Flavodoxin reduced + 2 H+ → DATP + 2 Flavodoxin semi oxidized + H2O in the cytosol. Ribonucleoside-triphosphate reductase (ATP) (flavodoxin), encoded by G_MBLCLPDI_01453 or G_MBLCLPDI_01454 or (G_MBLCLPDI_01453 and G_MBLCLPDI_01454).
- GTP + Reduced thioredoxin → DGTP + H2O + Oxidized thioredoxin in the cytosol. Ribonucleoside triphosphate reductase  GTP (EC 1.17.4.2), encoded by G_MBLCLPDI_01387 or G_MBLCLPDI_01454.
- GTP + Flavodoxin (reduced) - obsolete → DGTP + H2O + Flavodoxin (oxidized) - obsolete in the cytosol. Ribonucleoside-triphosphate reductase (GTP) (flavodoxin), encoded by G_MBLCLPDI_01453 or G_MBLCLPDI_01454 or (G_MBLCLPDI_01453 and G_MBLCLPDI_01454).
- 2 Flavodoxin reduced + GTP + 2 H+ → DGTP + 2 Flavodoxin semi oxidized + H2O in the cytosol. Ribonucleoside-triphosphate reductase (GTP) (flavodoxin), encoded by G_MBLCLPDI_01453 or G_MBLCLPDI_01454 or (G_MBLCLPDI_01453 and G_MBLCLPDI_01454).
- ATP + Thymidine → ADP + DTMP + H+ in the cytosol. Thymidine kinase (ATP:thymidine) (EC 2.7.1.21), encoded by G_MBLCLPDI_00500.
- ATP + Uridine → ADP + H+ + UMP in the cytosol. Uridine kinase  ATPUridine (EC 2.7.1.48), encoded by G_MBLCLPDI_01350.
- GTP + Uridine → GDP + H+ + UMP in the cytosol. Uridine kinase (GTP:Uridine) (EC 2.7.1.48), encoded by G_MBLCLPDI_01350.
- H2O + Xanthosine → D-Ribose + Xanthine in the cytosol. Xanthosine hydrolase (EC 3.2.2.1), encoded by G_MBLCLPDI_00108.